One subsystem of 116085.174 (emmamglass/ProbioticsAndWomensHealth), a genome-scale metabolic model of Pseudocoprococcus catus: 25 reactions and 43 genes.
The model file names no subsystems; reactions are grouped by the subsystem or pathway that their identifiers have in BiGG, VMH, KEGG or MetaCyc, so a group may be only a fragment of its pathway.
The model names genes by KEGG entries, such as rgn:RGna_09990. These are probably homologs, not this organism's own genes.

reaction | equation | compartment | EC | gene rule | PMID
(S)-Lactate:NAD+ oxidoreductase | NAD + L-Lactate <=> NADH + Pyruvate + H+ | cytosol | 1.1.1.27 | rgn:RGna_09990 or rgn:RGna_03720 or cct:CC1_13410 | -
pyruvate synthase | 2 Oxidizedferredoxin + CoA + Pyruvate <=> 2 Reducedferredoxin + CO2 + Acetyl-CoA + H+ | cytosol | 1.2.7.-, 1.2.7.1 | ehl:EHLA_2457 or elim:B2M23_03555 or elim:B2M23_03545 or elim:B2M23_03550 or cct:CC1_34350 | -
pyruvate dehydrogenase E1 component alpha subunit | Pyruvate + TPP + H+ => CO2 + 2-Hydroxyethyl-ThPP | cytosol | 1.2.4.1, 2.2.1.6, 4.1.1.1 | cct:CC1_34190 or cct:CC1_05450 or cct:CC1_05440 or cct:CC1_34250 | -
ATP:pyruvate 2-O-phosphotransferase | ADP + Phosphoenolpyruvate + H+ <=> ATP + Pyruvate | cytosol | 2.7.1.40 | cct:CC1_19230 | -
3-PGK | ATP + 3-Phosphoglycerate <=> ADP + 1,3-Bisphospho-D-glycerate | cytosol | 2.7.2.3 | cct:CC1_18640 | -
3-phosphoglyceraldehyde dehydrogenase | NAD + Phosphate + Glyceraldehyde3-phosphate <=> NADH + H+ + 1,3-Bisphospho-D-glycerate | cytosol | 1.2.1.12, 1.2.1.59 | cct:CC1_18630 | -
Phosphoglucomutase | Glucose-1-phosphate <=> D-glucose-6-phosphate | cytosol | 5.4.2.2, 5.4.2.5 | scou:SCORR_v1c07590 or cct:CC1_12580 | -
Glucose-6-Phosphate Isomerase | D-glucose-6-phosphate <=> beta-D-Glucose 6-phosphate | cytosol | 5.1.3.15, 5.3.1.9 | cct:CC1_12410 or cct:CC1_13280 | -
Glucose-6-Phosphate Isomerase | beta-D-Glucose 6-phosphate <=> D-fructose-6-phosphate | cytosol | 5.3.1.9 | cct:CC1_12410 or cct:CC1_13280 | -
Glucokinase | ATP + beta-D-Glucose <=> ADP + H+ + beta-D-Glucose 6-phosphate | cytosol | 2.7.1.1, 2.7.1.2 | mtim:DIR46_18485 or cct:CC1_01820 | -
ALCOHOL-DEHYDROG-RXN | Ethanol + NAD <=> NADH + H+ + Acetaldehyde | cytosol | 1.1.1.1, 1.1.1.71 | bfr:BF1290 or rle:pRL100135 | -
Aldehyde Dehydrogenase, Putative (Aldh) | H2O + NAD + Acetaldehyde <=> NADH + Acetate + 2 H+ | cytosol | 1.2.1.3, 1.2.1.5 | cct:CC1_31970 or cct:CC1_34210 | -
Acetyl-Coa Synthetase | ATP + CoA + Acetate => PPi + AMP + Acetyl-CoA + H+ | cytosol | 6.2.1.1 | mhor:MSHOH_1582 | -
Aldose 1-epimerase | D-Glucose <=> beta-D-Glucose | cytosol | 5.1.3.3 | cct:CC1_24720 | -
2-Phospho-D-glycerate 2,3-phosphomutase | 3-Phosphoglycerate <=> 2-Phospho-D-glycerate | cytosol | 5.4.2.1, 5.4.2.11, 5.4.2.12 | noz:DMB37_07705 or cct:CC1_18660 | -
14-3-2-protein | 2-Phospho-D-glycerate <=> H2O + Phosphoenolpyruvate | cytosol | 4.2.1.11 | cct:CC1_34110 | -
ATP:oxaloacetate carboxy-lyase (transphosphorylating) | ATP + Oxaloacetate <=> ADP + CO2 + Phosphoenolpyruvate | cytosol | 4.1.1.49 | cct:CC1_05170 | -
Alpha-D-Glucose-1-Phosphate Phosphohydrolase | H2O + Glucose-1-phosphate => Phosphate + ALPHA-D-GLUCOSE | cytosol | 3.1.3.10 | cbe:Cbei_4415 | -
ATP:alpha-D-glucose 6-phosphotransferase | ATP + ALPHA-D-GLUCOSE <=> ADP + H+ + 6-O-phosphonato-alpha-D-glucopyranose | cytosol | 2.7.1.1, 2.7.1.2 | mtim:DIR46_18485 or cct:CC1_01820 | -
RXN-6182 | 6-O-phosphonato-alpha-D-glucopyranose <=> 6-O-phosphonato-beta-D-fructofuranose | cytosol | 5.3.1.9 | cct:CC1_12410 or cct:CC1_13280 | -
6-phosphofructokinase | ATP + 6-O-phosphonato-beta-D-fructofuranose <=> ADP + H+ + 1,6-di-O-phosphonato-beta-D-fructofuranose | cytosol | 2.7.1.11 | rix:RO1_04120 or cct:CC1_28650 or cct:CC1_13210 or cct:CC1_12800 or cct:CC1_01880 | -
1,6-Diphosphofructose aldolase | 1,6-di-O-phosphonato-beta-D-fructofuranose <=> Glycerone-phosphate + Glyceraldehyde3-phosphate | cytosol | 4.1.2.13 | cct:CC1_13320 or cct:CC1_12700 | -
Triosephosphate Isomerase | Glyceraldehyde3-phosphate <=> Glycerone-phosphate | cytosol | 5.3.1.1 | cct:CC1_13220 or cct:CC1_18650 | -
D-fructose 1,6-diphosphatase | H2O + 1,6-di-O-phosphonato-beta-D-fructofuranose <=> Phosphate + 6-O-phosphonato-beta-D-fructofuranose | cytosol | 3.1.3.11 | cct:CC1_33700 | -
Protein-N(pai)-phosphohistidine:sugar N(pai)-phosphotransferase | Protein N-pros-phosphohistidine + ALPHA-D-GLUCOSE <=> Protein histidine + 6-O-phosphonato-alpha-D-glucopyranose | cytosol | 2.7.1.69 | cct:CC1_06480 | -

Subsystem: Glycolysis / Gluconeogenesis